One subsystem of 1196191.3 (emmamglass/PATHGENN), a genome-scale metabolic model of Listeria monocytogenes serotype 1/2a str. 10-1321: 7 reactions and 11 genes.
The model file names no subsystems; reactions are grouped by the subsystem or pathway that their identifiers have in BiGG, VMH, KEGG or MetaCyc, so a group may be only a fragment of its pathway.
Identifiers like jeo:JMA_08730 are KEGG genes, often of other species, which seem to stand in for this genome's matching genes.

1. D-Arabino-Hex-3-Ulose-6-Phosphate Isomerase, EC 5.3.1.27
   D-arabino-6-Phospho-hex-3-ulose <-> D-fructose-6-phosphate  (cytosol)
   Genes: jeo:JMA_08730 or ciu:G4D55_20120

2. Fructose-1,6-Bisphosphatase, Putative / D-Fructose-1,6-Bisphosphate 1-Phosphohydrolase, Putative / Fbpase, Putative, EC 3.1.3.11
   H2O + D-fructose-1,6-bisphosphate <-> Phosphate + D-fructose-6-phosphate  (cytosol)
   Genes: lmo:lmo0830

3. Phosphofructokinase, EC 2.7.1.11
   ATP + D-fructose-6-phosphate <-> ADP + H+ + D-fructose-1,6-bisphosphate  (cytosol)
   Genes: lmo:lmo1571

4. Fructose-Bisphosphate Aldolase, Putative, EC 4.1.2.13
   Glycerone-phosphate + Glyceraldehyde3-phosphate <-> D-fructose-1,6-bisphosphate  (cytosol)
   Genes: lmn:LM5578_0394 or lmo:lmo2133 or lmo:lmo2134

5. (2S)-Lactyl-2-Diphospho-5'-Guanosine:7,8-Didemethyl-8-Hydroxy-5-Deazariboflavin Lactylphosphotransferase, EC 2.7.8.28
   7,8-didemethyl-8-hydroxy-5-deazariboflavin + lactyl-(2)-diphospho-(5')-guanosine -> 10-[(2S,3S,4R)-5-{[(1S)-1-carboxylatoethyl phosphonato]oxy}-2,3,4-trihydroxypentyl]-8-hydroxy- 2,4-dioxo-2H,3H,4H,10H-pyrimido[4,5-b]quinolin-3-ide + GMP + H+  (cytosol)
   Genes: mfv:Mfer_0319

6. 5,10-methylenetetrahydromethanopterin:glycine hydroxymethyltransferase, EC 2.1.2.-, 2.1.2.1
   H4MPT + L-Serine <-> 5,10-Methylenetetrahydromethanopterin + H2O + Glycine  (cytosol)
   Genes: lmo:lmo2539 or rgl:CS053_14505

7. S-FORMYLGLUTATHIONE-HYDROLASE-RXN, EC 3.1.2.12
   S-Formylglutathione + H2O <-> GSH + Formate + H+  (cytosol)
   Genes: oai:OLEAN_C09750

Subsystem: Methane metabolism